AGORA2 Enterococcus faecalis T8: Tyrosine metabolism
Organism: Enterococcus faecalis T8
7 reactions and 12 genes.

1. 3, 4-Dihydroxyphenylethyleneglycol:NAD+ Oxidoreductase, EC 1.1.1.1
   3,4-Dihydroxymandelaldehyde + proton + Nicotinamide adenine dinucleotide - reduced <-> 3,4-Dihydroxyphenylethyleneglycol + Nicotinamide adenine dinucleotide  (cytosol)
   Genes: WP_002363992.1 or EFYG_RS08970 or EFYG_RS14235 or WP_002388614.1

2. 3-Hydroxy-L-Tyrosine Carboxy-Lyase, EC 4.1.1.28
   L-dopa + proton -> Carbon dioxide + Dopamine  (cytosol)
   Genes: 565639.4.1938.peg

3. prephenate dehydrogenase, EC 1.3.1.12
   Nicotinamide adenine dinucleotide + Prephenate -> 3-(4-hydroxyphenyl)pyruvate + Carbon dioxide + Nicotinamide adenine dinucleotide - reduced  (cytosol)
   Genes: 565639.4.588_15.peg

4. Tyrosine Transaminase, EC 2.6.1.1, 2.6.1.5, 2.6.1.57, 2.6.1.9
   2-Oxoglutarate + L-tyrosine <-> 3-(4-hydroxyphenyl)pyruvate + L-glutamate  (cytosol)
   Genes: 565639.4.1744_21.peg or 565639.4.2127_21.peg or 565639.4.2772_21.peg

5. PrephenateNADP+ oxidoreductase(decarboxylating), EC 1.3.1.13
   Nicotinamide adenine dinucleotide phosphate + Prephenate -> 3-(4-hydroxyphenyl)pyruvate + Carbon dioxide + Nicotinamide adenine dinucleotide phosphate - reduced  (cytosol)
   Genes: WP_002382322.1 or EFYG_RS08645

6. ATP:[protein]-L-tyrosine O-phosphotransferase (receptor-type)
   ATP + proton + Protein tyrosine <-> Protein Tyrosine Phosphate + ADP  (cytosol)
   Genes: WP_029692710.1

7. L-Tyrosine Carboxy-Lyase, EC 4.1.1.25, 4.1.1.28
   proton + L-tyrosine -> Carbon dioxide + Tyramine  (cytosol)
   Genes: 565639.4.1938.peg